A KEGG organism pathway
Organism: Arthrobacter sp. QXT-31 (Prokaryotes > Bacteria > Actinomycetota > Arthrobacter)
The steps and any description are KEGG's general ones. This genome's genes are matched to them by orthology.

Reactions
Cephalosporin C => Deacetylcephalosporin C. Cephalosporin C + H2O <=> Deacetylcephalosporin C + Acetate (R03062, EC 3.1.1.41). Catalysed by cephalosporin-C deacetylase: BWQ92_14365.
Penicillin => 6-Aminopenicillanate. Penicillin + H2O <=> Carboxylate + 6-Aminopenicillanate (R02170, EC 3.5.1.11). Catalysed by penicillin G amidase: BWQ92_13255.

This pathway is Penicillin and cephalosporin biosynthesis - Arthrobacter sp. QXT-31.
KEGG pathway arq00311
Class: Metabolism > Biosynthesis of other secondary metabolites
